Riboflavin metabolism in an organism or community that the file does not name
Subsystem of Pf_fromGenome_PpBiomass_gapfilled_ATPM_v6 (auz107/DS_Lab), a genome-scale metabolic model of an organism or community that the file does not name. It holds 9 reactions and 8 genes.
The model file names no subsystems; reactions are grouped by the subsystem or pathway that their identifiers have in BiGG, VMH, KEGG or MetaCyc, so a group may be only a fragment of its pathway.

1. 5-amino-6-(5-phosphoribitylamino)uracil:NADP+ 1'-oxidoreductase, EC 1.1.1.193
   5-Amino-6--5-phosphoribitylaminouracil + NADP ⇌ H+ + 5-Amino-6--5-phosphoribosylaminouracil + NADPH  (cytosol_0)
   Genes: kb|g.392.peg.5241

2. GTP 7,8-8,9-dihydrolase (pyrophosphate-forming), EC 3.5.4.25
   GTP + 3 H2O → Formate + PPi + H+ + 2,5-Diamino-6-(5'-phosphoribosylamino)-4-pyrimidineone  (cytosol_0)
   Genes: kb|g.392.peg.5194 or kb|g.392.peg.1058 or kb|g.392.peg.5970

3. 2,5-Diamino-6-hydroxy-4-(5-phosphoribosylamino)-pyrimidine, EC 3.5.4.26
   H+ + 2,5-Diamino-6-(5'-phosphoribosylamino)-4-pyrimidineone + H2O → NH3 + 5-Amino-6--5-phosphoribosylaminouracil  (cytosol_0)
   Genes: (kb|g.392.peg.5241 or kb|g.392.peg.1975) and kb|g.392.peg.5241

4. 3,4-Dihydroxy-2-butanone 4-phosphate synthase, EC 4.1.99.12
   D-Ribulose5-phosphate → Formate + H+ + 3-4-dihydroxy-2-butanone4-phosphate  (cytosol_0)
   Genes: (kb|g.392.peg.5194 or kb|g.392.peg.1058 or kb|g.392.peg.5970) and (kb|g.392.peg.1058 or kb|g.392.peg.5970)

5. 6,7-Dimethyl-8-(1-D-ribityl)lumazine:6,7-dimethyl-8-(1-D-ribityl), EC 2.5.1.78
   4--1-D-Ribitylamino-5-aminouracil + 3-4-dihydroxy-2-butanone4-phosphate ⇌ 6-7-Dimethyl-8--1-D-ribityllumazine + Phosphate + 2 H2O + H+  (cytosol_0)
   Genes: kb|g.392.peg.5287 or kb|g.392.peg.4238

6. 6,7-Dimethyl-8-(1-D-ribityl)lumazine:6,7-dimethyl-8-(1-D-ribityl), EC 2.5.1.9
   2 6-7-Dimethyl-8--1-D-ribityllumazine → 4--1-D-Ribitylamino-5-aminouracil + Riboflavin  (cytosol_0)
   Genes: unknown gene

7. ATP:riboflavin 5'-phosphotransferase, EC 2.7.1.26
   ATP + Riboflavin ⇌ FMN + ADP  (cytosol_0)
   Genes: kb|g.392.peg.791 and kb|g.392.peg.791

8. ATP:FMN adenylyltransferase, EC 2.7.7.2
   ATP + FMN → FAD + PPi  (cytosol_0)
   Genes: kb|g.392.peg.791 and kb|g.392.peg.791

9. pyrimidine phosphatase, EC 3.1.3.-, 3.1.3.104
   H2O + 5-Amino-6--5-phosphoribitylaminouracil → Phosphate + 4--1-D-Ribitylamino-5-aminouracil + H+  (cytosol_0)
   Genes: unknown gene